One subsystem of AGORA2 Eubacterium limosum KIST612, a genome-scale metabolic model of Eubacterium limosum KIST612, version 2.01: 5 reactions and 4 genes.

1. Coproporphyrinogen Oxidase (O2 Required), EC 1.3.3.3
   Coproporphyrinogen III + 2 H+ + O2 -> 2 CO2 + 2 H2O + Protoporphyrinogen IX  (cytosol)
   Genes: g.3647.peg.2443
   Rhea 18260; KEGG R03220; MetaNetX MNXR96880

2. glutamate-1-semialdehyde aminotransferase, EC 5.4.3.8
   L-Glutamate 1-semialdehyde <-> 5-Amino-4-oxopentanoate  (cytosol)
   Genes: g.3647.peg.3392
   MetaNetX MNXR2422

3. Porphobilinogen Synthase, EC 4.2.1.24
   2 5-Amino-4-oxopentanoate -> 2 H2O + H+ + Porphobilinogen  (cytosol)
   Genes: g.3647.peg.3269
   Rhea 24067; KEGG R00036; MetaNetX MNXR103095

4. Hydroxymethylbilane Synthase, EC 2.5.1.61, 4.3.1.8
   H2O + 4 Porphobilinogen -> Hydroxymethylbilane + 4 Ammonium  (cytosol)
   Genes: g.3647.peg.3864
   Rhea 13188; KEGG R00084; MetaNetX MNXR100658

5. Uroporphyrinogen-Iii Synthase, EC 4.2.1.75
   Hydroxymethylbilane -> H2O + Uroporphyrinogen III  (cytosol)
   Genes: g.3647.peg.3864
   KEGG R03165; MetaNetX MNXR105139

Subsystem: Heme synthesis